# Cardiolipin Biosynthesis CL(13:0/18:2(9Z,11Z)/a-21:0/i-21:0) (SMP0270060)

Organism: Mus musculus
Category: Metabolite Pathway / Metabolic

## Description
Cardiolipin (CL) is an important component of the inner mitochondrial membrane where it constitutes about 20% of the total lipid composition. It is essential for the optimal function of numerous enzymes that are involved in mitochondrial energy metabolism (Wikipedia). Cardiolipin biosynthesis occurs mainly in the mitochondria, but there also exists an alternative synthesis route for CDP-diacylglycerol that takes place in the endoplasmic reticulum. This second route may supplement this pathway. All membrane-localized enzymes are coloured dark green in the image. First, dihydroxyacetone phosphate (or glycerone phosphate) from glycolysis is used by the cytosolic enzyme glycerol-3-phosphate dehydrogenase [NAD(+)] to synthesize sn-glycerol 3-phosphate. Second, the mitochondrial outer membrane enzyme glycerol-3-phosphate acyltransferase esterifies an acyl-group to the sn-1 position of sn-glycerol 3-phosphate to form 1-acyl-sn-glycerol 3-phosphate (lysophosphatidic acid or LPA). Third, the enzyme 1-acyl-sn-glycerol-3-phosphate acyltransferase converts LPA into phosphatidic acid (PA or 1,2-diacyl-sn-glycerol 3-phosphate) by esterifying an acyl-group to the sn-2 position of the glycerol backbone. PA is then transferred to the inner mitochondrial membrane to continue cardiolipin synthesis. Fourth, magnesium-dependent phosphatidate cytidylyltransferase catalyzes the conversion of PA into CDP-diacylglycerol. Fifth, CDP-diacylglycerol--glycerol-3-phosphate 3-phosphatidyltransferase synthesizes phosphatidylglycerophosphate (PGP). Sixth, phosphatidylglycerophosphatase and protein-tyrosine phosphatase dephosphorylates PGP to form phosphatidylglycerol (PG). Last, cardiolipin synthase catalyzes the synthesis of cardiolipin by transferring a phosphatidyl group from a second CDP-diacylglycerol to PG. It requires a divalent metal cation cofactor.

## References
PMID 3027100, PMID 3755721, PMID 3015943, PMID 1721057, PMID 16682971, PMID 16141072